Cardiolipin Biosynthesis CL(20:4(5Z,8Z,11Z,14Z)/14:0/18:4(6Z,9Z,12Z,15Z)/20:3(11Z,14Z,17Z)) (SMP0307764)

Organism: Mus musculus
Category: Metabolite Pathway / Metabolic

Description:
Cardiolipin (CL) is an important component of the inner mitochondrial membrane where it constitutes about 20% of the total lipid composition. It is essential for the optimal function of numerous enzymes that are involved in mitochondrial energy metabolism (Wikipedia). Cardiolipin biosynthesis occurs mainly in the mitochondria, but there also exists an alternative synthesis route for CDP-diacylglycerol that takes place in the endoplasmic reticulum. This second route may supplement this pathway. All membrane-localized enzymes are coloured dark green in the image. First, dihydroxyacetone phosphate (or glycerone phosphate) from glycolysis is used by the cytosolic enzyme glycerol-3-phosphate dehydrogenase [NAD(+)] to synthesize sn-glycerol 3-phosphate. Second, the mitochondrial outer membrane enzyme glycerol-3-phosphate acyltransferase esterifies an acyl-group to the sn-1 position of sn-glycerol 3-phosphate to form 1-acyl-sn-glycerol 3-phosphate (lysophosphatidic acid or LPA). Third, the enzyme 1-acyl-sn-glycerol-3-phosphate acyltransferase converts LPA into phosphatidic acid (PA or 1,2-diacyl-sn-glycerol 3-phosphate) by esterifying an acyl-group to the sn-2 position of the glycerol backbone. PA is then transferred to the inner mitochondrial membrane to continue cardiolipin synthesis. Fourth, magnesium-dependent phosphatidate cytidylyltransferase catalyzes the conversion of PA into CDP-diacylglycerol. Fifth, CDP-diacylglycerol--glycerol-3-phosphate 3-phosphatidyltransferase synthesizes phosphatidylglycerophosphate (PGP). Sixth, phosphatidylglycerophosphatase and protein-tyrosine phosphatase dephosphorylates PGP to form phosphatidylglycerol (PG). Last, cardiolipin synthase catalyzes the synthesis of cardiolipin by transferring a phosphatidyl group from a second CDP-diacylglycerol to PG. It requires a divalent metal cation cofactor.

Proteins:
Glycerol-3-phosphate dehydrogenase [NAD(+)], cytoplasmic (Gpd1, P13707); Glycerol-3-phosphate dehydrogenase [NAD(+)], cytoplasmic (Gpd1, Q5DTS5); 1-Acyl-sn-glycerol-3-phosphate acyltransferase epsilon (Agpat5, Q9D1E8); 1-acyl-sn-glycerol-3-phosphate acyltransferase epsilon (Agpat5, Q8CGN6); Phosphatidate cytidylyltransferase 2 (Cds2, Q99L43); Phosphatidate cytidylyltransferase 2 (Cds2, Q6NSU1); CDP-diacylglycerol--glycerol-3-phosphate 3-phosphatidyltransferase, mitochondrial (Pgs1, Q8BHF7); CDP-diacylglycerol--glycerol-3-phosphate 3-phosphatidyltransferase, mitochondrial (Pgs1, Q8R4R7); Phosphatidylglycerophosphatase and protein-tyrosine phosphatase 1 (Ptpmt1, Q66GT5); Phosphatidylglycerophosphatase and protein-tyrosine phosphatase 1 (Ptpmt1, Q9D622); Glycerol-3-phosphate acyltransferase; Cardiolipin synthase

Genes in the diagram:
Gpam, Crls1

Metabolites:
Arachidonyl-CoA; Coenzyme A; Cytidine monophosphate; Cytidine triphosphate; Dihydroxyacetone phosphate; Glycerol 3-phosphate; Hydrogen Ion; LysoPA(20:4(5Z,8Z,11Z,14Z)/0:0); NAD; NADH; PA(20:4(5Z,8Z,11Z,14Z)/14:0); PG(16:0/16:0); Phosphate; Pyrophosphate; Tetradecanoyl-CoA ; Water

Reactions among these elements:
1. Dihydroxyacetone phosphate + NADH => Glycerol 3-phosphate + NAD; enzyme: Glycerol-3-phosphate dehydrogenase [NAD(+)], cytoplasmic (Gpd1)
2. Arachidonyl-CoA + Glycerol 3-phosphate => Coenzyme A + LysoPA(20:4(5Z,8Z,11Z,14Z)/0:0); enzyme: Glycerol-3-phosphate acyltransferase (Gpam)

References:
PMID 3027100, PMID 3755721, PMID 3015943, PMID 1721057, PMID 16682971, PMID 16141072